AGORA2 Thermus scotoductus K1 1: Fatty acid oxidation
Organism: Thermus scotoductus K1 1
8 reactions and 7 genes.

reaction | equation | compartment | EC | gene rule | PMID
ACACT2r: acetyl-CoA C-acyltransferase (butanoyl-CoA) (r) | Acetyl-CoA + Butanoyl-CoA ⇌ 3-Oxohexanoyl-CoA + CoA | cytosol | 2.3.1.16 | (AN926_RS02620 or AN926_RS04535 or AN926_RS05415 or AN926_RS10755) or (AN926_RS05415 or AN926_RS04535 or AN926_RS02620 or AN926_RS10755) | -
ACACT3r: acetyl-CoA C-acyltransferase (hexanoyl-CoA) (r) | Acetyl-CoA + Hexanoyl-CoA (n-C6:0CoA) ⇌ 3-Oxooctanoyl-CoA + CoA | cytosol | 2.3.1.16 | AN926_RS10755 or AN926_RS05415 or AN926_RS04535 or AN926_RS02620 | -
ACACT4r: acetyl-CoA C-acyltransferase (octanoyl-CoA) (r) | Acetyl-CoA + Octanoyl-CoA (n-C8:0CoA) ⇌ 3-Oxodecanoyl-CoA + CoA | cytosol | 2.3.1.16 | AN926_RS10755 or AN926_RS05415 or AN926_RS02620 or AN926_RS04535 | -
ACACT5r: acetyl-CoA C-acyltransferase (decanoyl-CoA) (r) | Acetyl-CoA + Decanoyl-CoA (n-C10:0CoA) ⇌ 3-Oxododecanoyl-CoA + CoA | cytosol | 2.3.1.16 | AN926_RS05415 or AN926_RS02620 or AN926_RS04535 or AN926_RS10755 | -
ACACT6r: acetyl-CoA C-acyltransferase (dodecanoyl-CoA) (r) | Acetyl-CoA + Dodecanoyl-CoA (n-C12:0CoA) ⇌ 3-Oxotetradecanoyl-CoA + CoA | cytosol | 2.3.1.16 | AN926_RS04535 or AN926_RS02620 or AN926_RS05415 or AN926_RS10755 | -
ACACT7r: acetyl-CoA C-acyltransferase (tetradecanoyl-CoA) (r) | Acetyl-CoA + Tetradecanoyl-CoA (n-C14:0CoA) ⇌ 3-oxopalmitoyl-CoA(4-) + CoA | cytosol | 2.3.1.16 | AN926_RS04535 or AN926_RS02620 or AN926_RS05415 or AN926_RS10755 | -
ACOATA: Acetyl Coenzyme A Acp Transacylase | acyl carrier protein + Acetyl-CoA ⇌ Acetyl-ACP + CoA | cytosol | 2.3.1.38 | AN926_RS08945 and AN926_RS08965 | -
MCOATA: Malonyl Coenzyme A-Acp Transacylase | acyl carrier protein + Malonyl-CoA ⇌ CoA + Malonyl-[acyl-carrier protein] | cytosol | 2.3.1.85 | AN926_RS08950 | -